N-glycan degradation in Bacillus cereus Rock4 18
Subsystem of AGORA2 Bacillus cereus Rock4 18, a genome-scale metabolic model of Bacillus cereus Rock4 18, version 2.01. It holds 5 reactions and 6 genes.

1. CMP-N-acetylneuraminate:alpha-N-acetylneuraminyl-2,3-beta-D-galactoside alpha-2,8-N-acetylneuraminyltransferase
   CMP-N-acetyl-beta-neuraminate(2-) + alpha-N-acetylneuraminosyl-(2->3)-beta-D-galactosyl-(1->4)-beta-D-glucosylceramide(1-) ⇌ CMP + GD3 + proton  (cytosol)
   Genes: BCERE0024_RS19350

2. CMP-N-acetylneuraminate:alpha-N-acetylneuraminyl-2,3-beta-D-galactoside alpha-2,8-N-acetylneuraminyltransferase
   alpha-N-Acetylneuraminyl-2,3-beta-D-galactosyl-R + CMP-N-acetyl-beta-neuraminate(2-) ⇌ alpha-N-Acetylneuraminyl-2,8-alpha-N-acetylneuraminyl-2,3-beta-D- galactosyl-R + CMP + proton  (cytosol)
   Genes: BCERE0024_RS19350

3. Acylneuraminyl hydrolase
   N-acetylneuraminate + GT1b ⇌ GQ1 + Water  (cytosol)
   Genes: BCERE0024_RS04350 or BCERE0024_RS13630

4. Acylneuraminyl hydrolase
   N-acetylneuraminate + D-galactosyl-N-acylsphingosine + proton ⇌ N-Acetylneuraminyl-Galactosylceramide + Water  (cytosol)
   Genes: BCERE0024_RS04350 or BCERE0024_RS13630

5. D-Galactosyl-N-acetyl-D-galactosaminyl-(N-acetylneuraminyl)-D- galactosyl-D-glucosylceramide galactohydrolase
   ganglioside GM1 + Water ⇌ N-Acetyl-D-galactosaminyl-1,4-beta-N-acetylneuraminyl-2,3-alpha-D- galactosyl-1,4-beta-D-glucosylceramide + D-Galactose  (cytosol)
   Genes: BCERE0024_RS28240 or BCERE0024_RS01265 or BCERE0024_RS28030

Genes: BCERE0024_RS19350, BCERE0024_RS04350, BCERE0024_RS13630, BCERE0024_RS28240, BCERE0024_RS01265, BCERE0024_RS28030